AGORA2 Streptococcus agalactiae BSU451: Purine synthesis
Organism: Streptococcus agalactiae BSU451
11 reactions and 11 genes.

reaction | equation | compartment | EC | gene rule | PMID
ADSL1r: adenylsuccinate lyase | N6-(1,2-Dicarboxyethyl)-AMP <-> AMP + Fumarate | cytosol | 4.3.2.2 | (SAG0101_RS112190 or purB [WP_000572893.1]) or (purB [WP_000572893.1] or SAG0101_RS112190) | -
ADSL2r: adenylosuccinate lyase | (S)-2-[5-Amino-1-(5-phospho-D-ribosyl)imidazole-4-carboxamido]succinate <-> 5-Amino-1-(5-Phospho-D-ribosyl)imidazole-4-carboxamide + Fumarate | cytosol | 4.3.2.2 | (SAG0101_RS112190 or purB [WP_000572893.1]) or (SAG0101_RS112190 or purB [WP_000572893.1]) | -
AICART: Phosphoribosylaminoimidazolecarboxamide Formyltransferase | 10-Formyltetrahydrofolate + 5-Amino-1-(5-Phospho-D-ribosyl)imidazole-4-carboxamide <-> 5-Formamido-1-(5-phospho-D-ribosyl)imidazole-4-carboxamide + 5,6,7,8-Tetrahydrofolate | cytosol | 2.1.2.3 | 1105232.3.1830_12.peg | -
IMPC: IMP Cyclohydrolase | H2O + IMP <-> 5-Formamido-1-(5-phospho-D-ribosyl)imidazole-4-carboxamide | cytosol | 2.1.2.3, 3.5.4.10 | 1105232.3.1830_12.peg | -
GLUPRT: Glutamine Phosphoribosyldiphosphate Amidotransferase | L-glutamine + H2O + 5-Phospho-alpha-D-ribose 1-diphosphate -> L-glutamate + Diphosphate + 5-Phospho-beta-D-ribosylamine | cytosol | 2.4.2.14 | 1105232.3.1826.peg | -
PRAGS: phosphoribosylglycinamide synthetase | ATP + Glycine + 5-Phospho-beta-D-ribosylamine -> ADP + N1-(5-Phospho-D-ribosyl)glycinamide + H+ + phosphate | cytosol | 6.3.4.13 | 1105232.3.1843.peg | -
GARFTi: phosphoribosylglycinamide formyltransferase, irreversible | 10-Formyltetrahydrofolate + N1-(5-Phospho-D-ribosyl)glycinamide -> N2-Formyl-N1-(5-phospho-D-ribosyl)glycinamide + H+ + 5,6,7,8-Tetrahydrofolate | cytosol | 2.1.2.2 | 1105232.3.1828_3.peg | -
PRFGS: Phosphoribosylformylglycinamidine Synthase | ATP + N2-Formyl-N1-(5-phospho-D-ribosyl)glycinamide + L-glutamine + H2O -> ADP + 2-(Formamido)-N1-(5-phospho-D-ribosyl)acetamidine + L-glutamate + H+ + phosphate | cytosol | 6.3.5.3 | 1105232.3.1824_5_6.peg or 1105232.3.1824_5_6.peg | -
PRAIS: phosphoribosylaminoimidazole synthase | ATP + 2-(Formamido)-N1-(5-phospho-D-ribosyl)acetamidine -> ADP + 5-amino-1-(5-phospho-D-ribosyl)imidazole + 2 H+ + phosphate | cytosol | 6.3.3.1 | 1105232.3.1827_8.peg | -
AIRC4: Phosphoribosylaminoimidazole carboxylase | 5-amino-1-(5-phospho-D-ribosyl)imidazole + ATP + Bicarbonate -> 5-amino-1-(5-phospho-D-ribosyl)imidazole-4-carboxylate + ADP + H+ + phosphate | cytosol | 4.1.1.21 | 1105232.3.1844_22.peg or 1105232.3.1845_9.peg | -
PRASCSi: phosphoribosylaminoimidazolesuccinocarboxamide synthase | 5-amino-1-(5-phospho-D-ribosyl)imidazole-4-carboxylate + L-aspartate + ATP -> (S)-2-[5-Amino-1-(5-phospho-D-ribosyl)imidazole-4-carboxamido]succinate + ADP + H+ + phosphate | cytosol | 6.3.2.6 | 1105232.3.1823_10.peg | -

Genes: SAG0101_RS112190, purB, 1105232.3.1830_12.peg, 1105232.3.1844_22.peg, 1105232.3.1845_9.peg, 1105232.3.1828_3.peg, 1105232.3.1826.peg, 1105232.3.1843.peg, 1105232.3.1827_8.peg, 1105232.3.1823_10.peg, 1105232.3.1824_5_6.peg